One subsystem of 888727.210 (emmamglass/PATHGENN), a genome-scale metabolic model of Eubacterium sulci ATCC 35585: 4 reactions and 5 genes.
The model file names no subsystems; reactions are grouped by the subsystem or pathway that their identifiers have in BiGG, VMH, KEGG or MetaCyc, so a group may be only a fragment of its pathway.
Identifiers like mwo:MWSIV6_0896 are KEGG genes, often of other species, which seem to stand in for this genome's matching genes.

- UDP-MurNAc + ATP + L-Alanine => UDP-N-acetylmuramoyl-L-alanine + ADP + Phosphate + H+ in the cytosol. UDP-N-acetylmuramate:L-alanine ligase (ADP-forming) (EC 6.3.2.8), encoded by mwo:MWSIV6_0896 or euu:ADJ67_05355.
- UDP-N-acetylmuramoyl-L-alanine + ATP + D-Glutamate => UDP-N-acetylmuramoyl-L-alanyl-D-glutamate + ADP + Phosphate + H+ in the cytosol. UDP-N-acetylmuramoyl-L-alanine:D-glutamate ligase(ADP-forming) (EC 6.3.2.9), encoded by euu:ADJ67_01975.
- L-Glutamate <=> D-Glutamate in the cytosol. Glutamate Racemase (EC 5.1.1.3), encoded by euu:ADJ67_04160.
- D-Glutamine + H2O => NH3 + D-Glutamate in the cytosol. D-Glutamine amidohydrolase (EC 3.5.1.2, 3.5.1.35, 3.5.1.38), encoded by fper:ACH24_05655.

Genes: mwo:MWSIV6_0896, euu:ADJ67_05355, euu:ADJ67_04160, euu:ADJ67_01975, fper:ACH24_05655

Subsystem: D-Glutamine and D-glutamate metabolism